One subsystem of iDR741 (mbglab/DR_3C_analysis), a genome-scale metabolic model of an organism or community that the file does not name: 23 reactions and 13 genes.
The model file names no subsystems; reactions are grouped by the subsystem or pathway that their identifiers have in BiGG, VMH, KEGG or MetaCyc, so a group may be only a fragment of its pathway.

- H+ [extracellular space] + Deoxycytidine [extracellular space] → H+ [cytosol] + Deoxycytidine [cytosol]. Deoxycytidine transport in via proton symport, no gene assigned. Rhea 29975, 29976; MetaNetX MNXR97209.
- NH3 [extracellular space] ⇌ NH3 [cytosol]. Ammonia transport via diffusion, encoded by DR_RS03605. Rhea 28749; MetaNetX MNXR101950.
- H+ [extracellular space] + L-Lactate [extracellular space] ⇌ H+ [cytosol] + L-Lactate [cytosol]. L-lactate reversible transport via proton symport, encoded by DR_RS09760. Rhea 29415, 29416; MetaNetX MNXR101277.
- 2 H+ [cytosol] + Na+ [extracellular space] ⇌ 2 H+ [extracellular space] + Na+ [cytosol]. Proton sodium antiport, encoded by DR_RS03360 or DR_RS04370 or DR_RS14475 or DR_RS01570 or DR_RS01810 or DR_RS02095 or DR_RS02100. MetaNetX MNXR101803.
- Succinate [extracellular space] + H+ [extracellular space] ⇌ Succinate [cytosol] + H+ [cytosol]. Transport of succinate, extracellular (EC 2.A.56.-.-), encoded by DR_RS12990. MetaNetX MNXR104622.
- Glycine [extracellular space] + Na+ [extracellular space] ⇌ Glycine [cytosol] + Na+ [cytosol]. glycine transport in via sodium symport (periplasm), encoded by DR_RS16120. MetaNetX MNXR100351.
- L-Glutamate [extracellular space] + H+ [extracellular space] ⇌ L-Glutamate [cytosol] + H+ [cytosol]. GLUt2, encoded by DR_RS03415. MetaNetX MNXR100300.
- Methanol [extracellular space] ⇌ Methanol [cytosol]. Methanol diffusion, no gene assigned. MetaNetX MNXR101464.
- L-Lysine [cytosol] + H+ [extracellular space] ⇌ L-Lysine [extracellular space] + H+ [cytosol]. L-lysine transport out via proton antiport reversible, encoded by DR_RS10240. MetaNetX MNXR101267.
- S-Adenosyl-L-methionine [extracellular space] + H+ [extracellular space] ⇌ H+ [cytosol] + S-Adenosyl-L-methionine [cytosol]. S-adenosylmethionine permease SAM3, no gene assigned. MetaNetX MNXR95810.
- L-Cysteine [extracellular space] + H+ [extracellular space] ⇌ L-Cysteine [cytosol] + H+ [cytosol]. L-cysteine reversible transport via proton symport, no gene assigned. MetaNetX MNXR97027.
- Niacin [extracellular space] ⇌ Niacin [cytosol]. Nicotinate transport (Plasma membrane), no gene assigned. MetaNetX MNXR101808.
- L-Proline [extracellular space] + H+ [extracellular space] ⇌ L-Proline [cytosol] + H+ [cytosol]. L-proline transport in via proton symport, no gene assigned. MetaNetX MNXR103211.
- H+ [extracellular space] + PAN [extracellular space] ⇌ H+ [cytosol] + PAN [cytosol]. Pantothenate reversible transport via proton symport, no gene assigned. MetaNetX MNXR103053.
- H+ [extracellular space] + L-Isoleucine [extracellular space] ⇌ L-Isoleucine [cytosol] + H+ [cytosol]. Branched chain amino acid:H+ symporter (Isoleucine), no gene assigned. MetaNetX MNXR100822.
- H+ [extracellular space] + L-Alanine [extracellular space] ⇌ L-Alanine [cytosol] + H+ [cytosol]. L-alanine transport in via proton symport, no gene assigned. MetaNetX MNXR95704.
- L-Histidine [extracellular space] + H+ [extracellular space] ⇌ H+ [cytosol] + L-Histidine [cytosol]. HISt2, no gene assigned. MetaNetX MNXR100645.
- H+ [extracellular space] + Thiamin [extracellular space] ⇌ Thiamin [cytosol] + H+ [cytosol]. Thiamine transporter, no gene assigned. MetaNetX MNXR138863.
- BIOT [extracellular space] + H+ [extracellular space] ⇌ BIOT [cytosol] + H+ [cytosol]. Biotin uptake, no gene assigned. MetaNetX MNXR96334.
- H+ [extracellular space] + Spermidine [cytosol] ⇌ Spermidine [extracellular space] + H+ [cytosol]. spermidine transport in via proton antiport, no gene assigned. MetaNetX MNXR104497.
- Glycine [extracellular space] + H+ [extracellular space] → H+ [cytosol] + Glycine [cytosol]. Glycine reversible transport via proton symport (EC 2.A.3.1.-), no gene assigned. Rhea 28899, 28900; MetaNetX MNXR100368.
- H+ [extracellular space] + L-Arginine [extracellular space] ⇌ H+ [cytosol] + L-Arginine [cytosol]. ARGt2, no gene assigned. MetaNetX MNXR95953.
- Putrescine [extracellular space] + H+ [extracellular space] ⇌ H+ [cytosol] + Putrescine [cytosol]. Transport of putrescine, extracellular, no gene assigned. MetaNetX MNXR103340.

Subsystem: Transport, extracellular